MetaCyc:sucrose degradation II (sucrose synthase) in an organism or community that the file does not name
Subsystem of Model Exported from COBRA Toolbox (emilpaulitz/PCM), a genome-scale metabolic model of an organism or community that the file does not name. It holds 8 reactions and 3 genes.

1. Phosphoglucomutase, EC 5.4.2.2
   beta-D-glucose 6-phosphate + 0.0396001 prot_G01360 -> Glucose 1-phosphate  (chloroplast)
   Genes: ATAre_1_5G49760

2. Phosphoglucomutase (reversible), EC 5.4.2.2
   Glucose 1-phosphate + 0.116747 prot_G01360 -> beta-D-glucose 6-phosphate  (chloroplast)
   Genes: ATAre_1_5G49760

3. alpha-D-glucose 1,6-phosphomutase, EC 5.4.2.2
   2 H+, proton + Glucose 1-phosphate + 0.116747 prot_G01360 -> D-Glucose 6-phosphate  (chloroplast)
   Genes: ATAre_1_5G49760

4. alpha-D-glucose 1,6-phosphomutase (reversible), EC 5.4.2.2
   D-Glucose 6-phosphate + 0.0396001 prot_G01360 -> 2 H+, proton + Glucose 1-phosphate  (chloroplast)
   Genes: ATAre_1_5G49760

5. UDPG pyrophosphorylase, EC 2.7.7.9
   Uridine triphosphate + H+, proton + Glucose 1-phosphate + 0.0365105 prot_G00680 -> Diphosphate, Pyrophosphate + UDP-Glucose  (chloroplast)
   Genes: ATAre_1_3G51000

6. UDPG pyrophosphorylase (reversible), EC 2.7.7.9
   Diphosphate, Pyrophosphate + UDP-Glucose + 0.0365105 prot_G00680 -> Uridine triphosphate + H+, proton + Glucose 1-phosphate  (chloroplast)
   Genes: ATAre_1_3G51000

7. alpha-D-Glucose 6-phosphate ketol-isomerase, EC 5.3.1.9
   alpha-D-Glucose 6-phosphate + 0.00467626 prot_G01040 -> D-Fructose 6-phosphate  (chloroplast)
   Genes: ATAre_1_4G31250

8. alpha-D-Glucose 6-phosphate ketol-isomerase (reversible), EC 5.3.1.9
   D-Fructose 6-phosphate + 0.0239568 prot_G01040 -> alpha-D-Glucose 6-phosphate  (chloroplast)
   Genes: ATAre_1_4G31250